Model Exported from COBRA Toolbox (hongzhonglu/yeast_GEM_multi_omics_analysis), a genome-scale metabolic model of Saccharomyces cerevisiae S288C: subsystems with one or two reactions

Biotin metabolism
1. 8-amino-7-oxononanoate synthase
   H+ + L-alanine + pimeloyl-CoA → 8-amino-7-oxononanoate + CO2 + CoA  (cytoplasm)
   Note: model.S(601,77) curated (PR #222)

Glycosylphosphatidylinositol (gpi)-anchor biosynthesis
1. acylation of GPI inositol at 2 position, GPI-anchor assembly, step 3
   6-(alpha-D-glucosaminyl)-1-phosphatidyl-1D-myo-inositol + palmitoyl-CoA ⇌ 6-(alpha-D-glucosaminyl)-O-acyl-1-phosphatidyl-1D-myo-inositol + CoA  (cytoplasm)
   Genes: GWT1 [YJL091C]

Carnitine metabolism
1. carnitine O-acetyltransferase
   (R)-carnitine + acetyl-CoA → CoA + O-acetylcarnitine  (cytoplasm)
   Genes: YAT1 [YAR035W] or YAT2 [YER024W]

Transport [e, ce]
1. zymosterol transport
   zymosterol (s_1571) ⇌ zymosterol (s_1568)  (cytoplasm)
   Genes: PDR11 [YIL013C] or AUS1 [YOR011W]

Propanoate metabolism
1. methylglyoxal synthase
   dihydroxyacetone phosphate → methylglyoxal + phosphate  (cytoplasm)

Superoxide metabolism
1. superoxide:superoxide oxidoreductase
   2 H+ + 2 superoxide → hydrogen peroxide + oxygen  (cytoplasm)
   Genes: SOD2 [YHR008C]
   Note: added after new annotation (PR #142) | rxnDirection curated (PR #227)
2. superoxide:superoxide oxidoreductase
   2 H+ + 2 superoxide → hydrogen peroxide + oxygen  (cytoplasm)
   Genes: SOD1 [YJR104C]
   Note: added after new annotation (PR #142) | rxnDirection curated (PR #227)

Other
1. Acylamide aminohydrolase
   H2O + Benzamide ⇌ ammonium + Benzoate  (cytoplasm)
   Genes: AMD2 [YDR242W]
   Note: added after new annotation (PR #142)

Threonylcarbamoyladenosine metabolism
1. ATP:L-threonyl,bicarbonate adenylyltransferase
   ATP + bicarbonate + L-threonine → diphosphate + H2O + L-Threonylcarbamoyladenylate  (cytoplasm)
   Genes: SUA5 [YGL169W]
   Note: added after new annotation (PR #142)

DNA repair
1. 8-oxo-dGTP diphosphohydrolase
   H2O + 8-oxo-dGTP → diphosphate + H+ + 8-oxo-dGMP  (cytoplasm)
   Genes: PCD1 [YLR151C]
   Note: added after new annotation (PR #142) | model.S(608,3642) curated (PR #222) | rxnDirection curated (PR #227)

Ascorbate and aldarate metabolism
1. D-Glucuronolactone:NAD+ oxidoreductase
   2 H2O + NAD + D-Glucuronolactone → 3 H+ + NADH + D-Glucarate  (cytoplasm)
   Genes: HFD1 [YMR110C]
   Note: added after new annotation (PR #142) | rxnDirection curated (PR #227)
2. 4-Trimethylammoniobutanal:NAD+ 1-oxidoreductase; 4-Trimethylammoniobutanal:NAD+ oxidoreductase
   H2O + NAD + 4-Trimethylammoniobutanal ⇌ 2 H+ + NADH + 4-Trimethylammoniobutanoate  (cytoplasm)
   Genes: HFD1 [YMR110C]
   Note: added after new annotation (PR #142) | model.S(601,3658) curated (PR #222)

Insect hormone biosynthesis
1. farnesal:NAD+ oxidoreductase
   H2O + NAD + 2-trans,6-trans-Farnesal ⇌ 2 H+ + NADH + Farnesoic acid  (cytoplasm)
   Genes: HFD1 [YMR110C]
   Note: added after new annotation (PR #142) | model.S(601,3668) curated (PR #222)

Taurine and hypotaurine metabolism
1. alkaline phosphatase
   H2O + cysteamine S-phosphate → phosphate + cysteamine  (cytoplasm)
2. Cysteamine:oxygen oxidoreductase
   oxygen + cysteamine → H+ + hypotaurine  (cytoplasm)